Anaplerotic Reactions in Escherichia coli str. K-12 substr. MG1655
Subsystem of glycolateaerobicNH4 (SBRG/MetPath), a genome-scale metabolic model of Escherichia coli str. K-12 substr. MG1655. It holds 8 reactions and 10 genes.

1. Isocitrate lyase (ICL), EC 4.1.3.1
   Isocitrate → Glyoxylate + Succinate  (cytosol)
   Genes: aceA

2. Malate synthase (MALS), EC 2.3.3.9
   Acetyl-CoA + Glyoxylate + H2O → Coenzyme A + H+ + L-Malate  (cytosol)
   Genes: aceB or glcB

3. Malic enzyme (NAD) (ME1), EC 1.1.1.38, 1.1.1.39
   L-Malate + Nicotinamide adenine dinucleotide → CO2 + Nicotinamide adenine dinucleotide - reduced + Pyruvate  (cytosol)
   Genes: maeA

4. Malic enzyme (NADP) (ME2), EC 1.1.1.40
   L-Malate + Nicotinamide adenine dinucleotide phosphate → CO2 + Nicotinamide adenine dinucleotide phosphate - reduced + Pyruvate  (cytosol)
   Genes: maeB

5. Inorganic diphosphatase (PPA), EC 3.6.1.1
   H2O + Diphosphate → H+ + 2 Phosphate  (cytosol)
   Genes: umpG or ppa or ppx

6. Inorganic triphosphatase (PPA2), EC 3.6.1.25
   H2O + Inorganic triphosphate → H+ + Phosphate + Diphosphate  (cytosol)
   Genes: ppx or umpG

7. Phosphoenolpyruvate carboxylase (PPC), EC 4.1.1.31
   CO2 + H2O + Phosphoenolpyruvate → H+ + Oxaloacetate + Phosphate  (cytosol)
   Genes: ppc

8. Phosphoenolpyruvate carboxykinase (PPCK), EC 4.1.1.49
   ATP + Oxaloacetate → ADP + CO2 + Phosphoenolpyruvate  (cytosol)
   Genes: pck

Genes: aceA, aceB, glcB, maeA, maeB, umpG, ppa, ppx, ppc, pck